A KEGG organism pathway
Organism: Thermodesulfovibrio obliviosus (Prokaryotes > Bacteria > Nitrospirota > Thermodesulfovibrio)
Genes are placed on KEGG's reference pathway by orthology. The organism may not use every step.
Only part of this genome's gene assignments is listed here.

## Reaction sequence 1 (genes listed for only part of it)
(1) Pyruvate => (S)-2-Acetolactate. (S)-2-Acetolactate + CO2 <=> 2 Pyruvate (R00226, EC 2.2.1.6). Catalysed by acetolactate synthase I/II/III large subunit: ilvB (V4D31_06170); acetolactate synthase I/III small subunit: ilvN (V4D31_06175).
(2) (S)-2-Acetolactate <=> 3-Hydroxy-3-methyl-2-oxobutanoic acid (R05071, EC 1.1.1.86). Catalysed by ketol-acid reductoisomerase: ilvC (V4D31_05905).
(3) 3-Hydroxy-3-methyl-2-oxobutanoic acid => (R)-2,3-Dihydroxy-3-methylbutanoate. (R)-2,3-Dihydroxy-3-methylbutanoate + NADP+ <=> 3-Hydroxy-3-methyl-2-oxobutanoic acid + NADPH + H+ (R04440, EC 1.1.1.86). Catalysed by ketol-acid reductoisomerase: ilvC.
- Alternative to steps 2-3: (S)-2-Acetolactate => (R)-2,3-Dihydroxy-3-methylbutanoate. (R)-2,3-Dihydroxy-3-methylbutanoate + NADP+ <=> (S)-2-Acetolactate + NADPH + H+ (R04439, EC 1.1.1.86). Catalysed by ketol-acid reductoisomerase: ilvC.
(4) (R)-2,3-Dihydroxy-3-methylbutanoate => 3-Methyl-2-oxobutanoic acid. (R)-2,3-Dihydroxy-3-methylbutanoate <=> 3-Methyl-2-oxobutanoic acid + H2O (R04441, EC 4.2.1.9). Catalysed by dihydroxy-acid dehydratase: ilvD (V4D31_03935).
(5) 3-Methyl-2-oxobutanoic acid <=> L-Valine. Reaction R01214.
(6) New starting compound: 2-Oxobutanoate => (S)-2-Aceto-2-hydroxybutanoate. Pyruvate + 2-Oxobutanoate <=> (S)-2-Aceto-2-hydroxybutanoate + CO2 (R08648, EC 2.2.1.6). Catalysed by acetolactate synthase I/II/III large subunit: ilvB; acetolactate synthase I/III small subunit: ilvN.
(7) (S)-2-Aceto-2-hydroxybutanoate <=> (R)-3-Hydroxy-3-methyl-2-oxopentanoate (R05069, EC 1.1.1.86). Catalysed by ketol-acid reductoisomerase: ilvC.
(8) (R)-3-Hydroxy-3-methyl-2-oxopentanoate => (R)-2,3-Dihydroxy-3-methylpentanoate. (R)-2,3-Dihydroxy-3-methylpentanoate + NADP+ <=> (R)-3-Hydroxy-3-methyl-2-oxopentanoate + NADPH + H+ (R05068, EC 1.1.1.86). Catalysed by ketol-acid reductoisomerase: ilvC.
(9) (R)-2,3-Dihydroxy-3-methylpentanoate => (S)-3-Methyl-2-oxopentanoic acid. (R)-2,3-Dihydroxy-3-methylpentanoate <=> (S)-3-Methyl-2-oxopentanoic acid + H2O (R05070, EC 4.2.1.9). Catalysed by dihydroxy-acid dehydratase: ilvD.
(10) (S)-3-Methyl-2-oxopentanoic acid <=> L-Isoleucine. Reaction R02199.

## Reaction sequence 2 (genes listed for only part of it)
(1) L-Aspartate => 4-Phospho-L-aspartate. Reaction R00480.
(2) 4-Phospho-L-aspartate => L-Aspartate 4-semialdehyde. L-Aspartate 4-semialdehyde + Orthophosphate + NADP+ <=> 4-Phospho-L-aspartate + NADPH + H+ (R02291, EC 1.2.1.11). Catalysed by aspartate-semialdehyde dehydrogenase: V4D31_09205.
(3) L-Aspartate 4-semialdehyde => (2S,4S)-4-Hydroxy-2,3,4,5-tetrahydrodipicolinate. L-Aspartate 4-semialdehyde + Pyruvate <=> (2S,4S)-4-Hydroxy-2,3,4,5-tetrahydrodipicolinate + H2O (R10147, EC 4.3.3.7). Catalysed by 4-hydroxy-tetrahydrodipicolinate synthase: dapA (V4D31_03465).
(4) (2S,4S)-4-Hydroxy-2,3,4,5-tetrahydrodipicolinate => 2,3,4,5-Tetrahydrodipicolinate. 2,3,4,5-Tetrahydrodipicolinate + NAD+ + H2O <=> (2S,4S)-4-Hydroxy-2,3,4,5-tetrahydrodipicolinate + NADH + H+ (R04198, EC 1.17.1.8). Catalysed by 4-hydroxy-tetrahydrodipicolinate reductase: dapB (V4D31_06735). Alternatively: 2,3,4,5-Tetrahydrodipicolinate + NADP+ + H2O <=> (2S,4S)-4-Hydroxy-2,3,4,5-tetrahydrodipicolinate + NADPH + H+ (R04199, EC 1.17.1.8). Catalysed by 4-hydroxy-tetrahydrodipicolinate reductase: dapB.
(5) 2,3,4,5-Tetrahydrodipicolinate => LL-2,6-Diaminoheptanedioate. LL-2,6-Diaminoheptanedioate + 2-Oxoglutarate <=> 2,3,4,5-Tetrahydrodipicolinate + L-Glutamate + H2O (R07613, EC 2.6.1.83). Catalysed by LL-diaminopimelate aminotransferase: V4D31_00120.
(6) LL-2,6-Diaminoheptanedioate <=> meso-2,6-Diaminoheptanedioate (R02735, EC 5.1.1.7). Catalysed by diaminopimelate epimerase: dapF (V4D31_04915).
(7) meso-2,6-Diaminoheptanedioate => L-Lysine. meso-2,6-Diaminoheptanedioate <=> L-Lysine + CO2 (R00451, EC 4.1.1.20). Catalysed by diaminopimelate decarboxylase: lysA (V4D31_04910).

## Reaction sequence 3
(1) Phosphoenolpyruvate + D-Erythrose 4-phosphate => 2-Dehydro-3-deoxy-D-arabino-heptonate 7-phosphate. Phosphoenolpyruvate + D-Erythrose 4-phosphate + H2O <=> 2-Dehydro-3-deoxy-D-arabino-heptonate 7-phosphate + Orthophosphate (R01826, EC 2.5.1.54). Catalysed by 3-deoxy-7-phosphoheptulonate synthase: aroF (V4D31_08810).
(2) 2-Dehydro-3-deoxy-D-arabino-heptonate 7-phosphate => 3-Dehydroquinate. 2-Dehydro-3-deoxy-D-arabino-heptonate 7-phosphate <=> 3-Dehydroquinate + Orthophosphate (R03083, EC 4.2.3.4). Catalysed by 3-dehydroquinate synthase: aroB (V4D31_00410).
(3) 3-Dehydroquinate => 3-Dehydroshikimate. 3-Dehydroquinate <=> 3-Dehydroshikimate + H2O (R03084, EC 4.2.1.10). Catalysed by 3-dehydroquinate dehydratase I: aroD (V4D31_00875).
(4) 3-Dehydroshikimate => Shikimate. Shikimate + NADP+ <=> 3-Dehydroshikimate + NADPH + H+ (R02413, EC 1.1.1.25). Catalysed by shikimate dehydrogenase: aroE (V4D31_07865).
(5) Shikimate => Shikimate 3-phosphate. ATP + Shikimate <=> ADP + Shikimate 3-phosphate (R02412, EC 2.7.1.71). Catalysed by shikimate kinase: V4D31_00415.
(6) Shikimate 3-phosphate => 5-O-(1-Carboxyvinyl)-3-phosphoshikimate. Phosphoenolpyruvate + Shikimate 3-phosphate <=> Orthophosphate + 5-O-(1-Carboxyvinyl)-3-phosphoshikimate (R03460, EC 2.5.1.19). Catalysed by 3-phosphoshikimate 1-carboxyvinyltransferase: aroA (V4D31_08620).
(7) 5-O-(1-Carboxyvinyl)-3-phosphoshikimate => Chorismate. 5-O-(1-Carboxyvinyl)-3-phosphoshikimate <=> Chorismate + Orthophosphate (R01714, EC 4.2.3.5). Catalysed by chorismate synthase: aroC (V4D31_04980).

## Reaction sequence 4 (genes listed for only part of it)
(1) Chorismate => Anthranilate. Chorismate + Ammonia <=> Anthranilate + Pyruvate + H2O (R00985, EC 4.1.3.27). Catalysed by anthranilate synthase component I: trpE (V4D31_06690); anthranilate synthase component II: V4D31_06685. Alternatively: Chorismate + L-Glutamine <=> Anthranilate + Pyruvate + L-Glutamate (R00986, EC 4.1.3.27). Catalysed by anthranilate synthase component I: trpE; anthranilate synthase component II: V4D31_06685.
(2) Anthranilate => N-(5-Phospho-D-ribosyl)anthranilate. Reaction R01073.
(3) N-(5-Phospho-D-ribosyl)anthranilate <=> 1-(2-Carboxyphenylamino)-1-deoxy-D-ribulose 5-phosphate (R03509, EC 5.3.1.24). Catalysed by phosphoribosylanthranilate isomerase: V4D31_05180.
(4) 1-(2-Carboxyphenylamino)-1-deoxy-D-ribulose 5-phosphate => Indoleglycerol phosphate. 1-(2-Carboxyphenylamino)-1-deoxy-D-ribulose 5-phosphate <=> Indoleglycerol phosphate + CO2 + H2O (R03508, EC 4.1.1.48). Catalysed by indole-3-glycerol phosphate synthase: trpC (V4D31_00035).
(5) Indoleglycerol phosphate => L-Tryptophan. L-Serine + Indoleglycerol phosphate <=> L-Tryptophan + D-Glyceraldehyde 3-phosphate + H2O (R02722, EC 4.2.1.20). Catalysed by tryptophan synthase alpha chain: trpA (V4D31_07685).

## Reaction sequence 5 (genes listed for only part of it)
(1) Glycerone phosphate <=> D-Glyceraldehyde 3-phosphate. D-Glyceraldehyde 3-phosphate <=> Glycerone phosphate (R01015, EC 5.3.1.1). Catalysed by triosephosphate isomerase (TIM): tpiA (V4D31_05020).
(2) D-Glyceraldehyde 3-phosphate <=> 3-Phospho-D-glyceroyl phosphate. D-Glyceraldehyde 3-phosphate + Orthophosphate + NAD+ <=> 3-Phospho-D-glyceroyl phosphate + NADH + H+ (R01061, EC 1.2.1.12). Catalysed by glyceraldehyde 3-phosphate dehydrogenase (phosphorylating): gap (V4D31_01225).
(3) 3-Phospho-D-glyceroyl phosphate <=> 3-Phospho-D-glycerate. Reaction R01512.
(4) 3-Phospho-D-glycerate <=> 2-Phospho-D-glycerate. 2-Phospho-D-glycerate <=> 3-Phospho-D-glycerate (R01518, EC 5.4.2.12). Catalysed by 2,3-bisphosphoglycerate-independent phosphoglycerate mutase: V4D31_06790, V4D31_08990.
(5) 2-Phospho-D-glycerate <=> Phosphoenolpyruvate. 2-Phospho-D-glycerate <=> Phosphoenolpyruvate + H2O (R00658, EC 4.2.1.11). Catalysed by enolase 1/2/3: eno (V4D31_04410).
(6) Phosphoenolpyruvate => Pyruvate. ATP + Pyruvate <=> ADP + Phosphoenolpyruvate (R00200, EC 2.7.1.40). Catalysed by pyruvate kinase: pyk (V4D31_07185).

## Reaction sequence 6
(1) D-Fructose 6-phosphate + D-Glyceraldehyde 3-phosphate <=> D-Erythrose 4-phosphate + D-Xylulose 5-phosphate (R01067, EC 2.2.1.1). Catalysed by transketolase: V4D31_02365, V4D31_04585.
(2) D-Erythrose 4-phosphate + D-Fructose 6-phosphate <=> Sedoheptulose 7-phosphate + D-Glyceraldehyde 3-phosphate. Sedoheptulose 7-phosphate + D-Glyceraldehyde 3-phosphate <=> D-Erythrose 4-phosphate + D-Fructose 6-phosphate (R08575, EC 2.2.1.2). Catalysed by transaldolase: fsa (V4D31_01385), fsa (V4D31_04570).
(3) Sedoheptulose 7-phosphate + D-Glyceraldehyde 3-phosphate <=> D-Ribose 5-phosphate + D-Xylulose 5-phosphate (R01641, EC 2.2.1.1). Catalysed by transketolase: V4D31_02365, V4D31_04585.
(4) D-Xylulose 5-phosphate <=> D-Ribulose 5-phosphate. D-Ribulose 5-phosphate <=> D-Xylulose 5-phosphate (R01529, EC 5.1.3.1). Catalysed by ribulose-phosphate 3-epimerase: rpe (V4D31_04635).
(5) D-Ribulose 5-phosphate <=> D-Ribose 5-phosphate. D-Ribose 5-phosphate <=> D-Ribulose 5-phosphate (R01056, EC 5.3.1.6). Catalysed by ribose 5-phosphate isomerase B: rpiB (V4D31_04605), rpiB (V4D31_07510).

## Reaction sequence 7 (genes listed for only part of it)
(1) L-Glutamate => L-Glutamyl 5-phosphate. ATP + L-Glutamate <=> ADP + L-Glutamyl 5-phosphate (R00239, EC 2.7.2.11). Catalysed by glutamate 5-kinase: proB (V4D31_06885).
(2) L-Glutamyl 5-phosphate => L-Glutamate 5-semialdehyde. Reaction R03313.
(3) L-Glutamate 5-semialdehyde => (S)-1-Pyrroline-5-carboxylate. L-Glutamate 5-semialdehyde <=> (S)-1-Pyrroline-5-carboxylate + H2O (R03314). Non-enzymatic.
(4) (S)-1-Pyrroline-5-carboxylate => L-Proline. L-Proline + NADP+ <=> (S)-1-Pyrroline-5-carboxylate + NADPH + H+ (R01251, EC 1.5.1.2). Catalysed by pyrroline-5-carboxylate reductase: proC (V4D31_00340).

## Reaction sequence 8 (genes listed for only part of it)
(1) 5-Phospho-alpha-D-ribose 1-diphosphate => 1-(5-Phospho-D-ribosyl)-ATP. 1-(5-Phospho-D-ribosyl)-ATP + Diphosphate <=> ATP + 5-Phospho-alpha-D-ribose 1-diphosphate (R01071, EC 2.4.2.17). Catalysed by ATP phosphoribosyltransferase: hisG (V4D31_06865).
(2) 1-(5-Phospho-D-ribosyl)-ATP => Phosphoribosyl-AMP. Reaction R04035.
(3) Phosphoribosyl-AMP => 5-(5-Phospho-D-ribosylaminoformimino)-1-(5-phosphoribosyl)-imidazole-4-carboxamide. Phosphoribosyl-AMP + H2O <=> 5-(5-Phospho-D-ribosylaminoformimino)-1-(5-phosphoribosyl)-imidazole-4-carboxamide (R04037, EC 3.5.4.19). Catalysed by phosphoribosyl-AMP cyclohydrolase: hisI (V4D31_04305).
(4) 5-(5-Phospho-D-ribosylaminoformimino)-1-(5-phosphoribosyl)-imidazole-4-carboxamide <=> N-(5'-Phospho-D-1'-ribulosylformimino)-5-amino-1-(5''-phospho-D-ribosyl)-4-imidazolecarboxamide (R04640, EC 5.3.1.16). Catalysed by phosphoribosylformimino-5-aminoimidazole carboxamide ribotide isomerase: hisA (V4D31_01750).
(5) N-(5'-Phospho-D-1'-ribulosylformimino)-5-amino-1-(5''-phospho-D-ribosyl)-4-imidazolecarboxamide => D-erythro-1-(Imidazol-4-yl)glycerol 3-phosphate. N-(5'-Phospho-D-1'-ribulosylformimino)-5-amino-1-(5''-phospho-D-ribosyl)-4-imidazolecarboxamide + L-Glutamine <=> D-erythro-1-(Imidazol-4-yl)glycerol 3-phosphate + 1-(5'-Phosphoribosyl)-5-amino-4-imidazolecarboxamide + L-Glutamate (R04558, EC 4.3.2.10). Catalysed by imidazole glycerol-phosphate synthase subunit HisF: hisF (V4D31_01755); imidazole glycerol-phosphate synthase subunit HisH: hisH (V4D31_00500).
(6) D-erythro-1-(Imidazol-4-yl)glycerol 3-phosphate => 3-(Imidazol-4-yl)-2-oxopropyl phosphate. D-erythro-1-(Imidazol-4-yl)glycerol 3-phosphate <=> 3-(Imidazol-4-yl)-2-oxopropyl phosphate + H2O (R03457, EC 4.2.1.19). Catalysed by imidazoleglycerol-phosphate dehydratase: hisB (V4D31_05915).
(7) 3-(Imidazol-4-yl)-2-oxopropyl phosphate => L-Histidinol phosphate. L-Histidinol phosphate + 2-Oxoglutarate <=> 3-(Imidazol-4-yl)-2-oxopropyl phosphate + L-Glutamate (R03243, EC 2.6.1.9). Catalysed by histidinol-phosphate aminotransferase: hisC (V4D31_05910), hisC (V4D31_08815).
(8) L-Histidinol phosphate => L-Histidinol. Reaction R03013.
(9) L-Histidinol => L-Histidinal. L-Histidinol + NAD+ <=> L-Histidinal + NADH + H+ (R03012, EC 1.1.1.23). Catalysed by histidinol dehydrogenase: hisD (V4D31_02240).
(10) L-Histidinal => L-Histidine. L-Histidinal + H2O + NAD+ <=> L-Histidine + NADH + H+ (R01163, EC 1.1.1.23). Catalysed by histidinol dehydrogenase: hisD.

## Reaction sequence 9 (genes listed for only part of it)
(1) Carbamoyl phosphate + L-Ornithine => L-Citrulline. Carbamoyl phosphate + L-Ornithine <=> Orthophosphate + L-Citrulline (R01398, EC 2.1.3.3). Catalysed by ornithine carbamoyltransferase: argF (V4D31_07140).
(2) L-Citrulline + L-Aspartate => N-(L-Arginino)succinate. Reaction R01954.
(3) N-(L-Arginino)succinate => L-Arginine + Fumarate. N-(L-Arginino)succinate <=> Fumarate + L-Arginine (R01086, EC 4.3.2.1). Catalysed by argininosuccinate lyase: argH (V4D31_07650).

## Further reactions
- L-Aspartate 4-semialdehyde => L-Homoserine. L-Homoserine + NAD+ <=> L-Aspartate 4-semialdehyde + NADH + H+ (R01773, EC 1.1.1.3). Catalysed by homoserine dehydrogenase: V4D31_02310.
- L-Aspartate 4-semialdehyde => L-Homoserine. L-Homoserine + NADP+ <=> L-Aspartate 4-semialdehyde + NADPH + H+ (R01775, EC 1.1.1.3). Catalysed by homoserine dehydrogenase: V4D31_02310.
- L-Homocysteine => L-Methionine. 5-Methyltetrahydropteroyltri-L-glutamate + L-Homocysteine <=> Tetrahydropteroyltri-L-glutamate + L-Methionine (R04405, EC 2.1.1.14). Catalysed by 5-methyltetrahydropteroyltriglutamate--homocysteine methyltransferase: metE (V4D31_06700).
- N-Acetyl-L-glutamate => N-Acetyl-L-glutamate 5-phosphate. ATP + N-Acetyl-L-glutamate <=> ADP + N-Acetyl-L-glutamate 5-phosphate (R02649, EC 2.7.2.8). Catalysed by acetylglutamate kinase: argB (V4D31_06110).
- N-Acetyl-L-glutamate 5-phosphate => N-Acetyl-L-glutamate 5-semialdehyde. N-Acetyl-L-glutamate 5-semialdehyde + Orthophosphate + NADP+ <=> N-Acetyl-L-glutamate 5-phosphate + NADPH + H+ (R03443, EC 1.2.1.38). Catalysed by N-acetyl-gamma-glutamyl-phosphate reductase: argC (V4D31_07940).
- L-Methionine => S-Adenosyl-L-methionine. Orthophosphate + Diphosphate + S-Adenosyl-L-methionine <=> ATP + L-Methionine + H2O (R00177, EC 2.5.1.6). Catalysed by S-adenosylmethionine synthetase: metK (V4D31_09200).
- D-Fructose 6-phosphate <=> D-Fructose 1,6-bisphosphate. ATP + D-Fructose 6-phosphate <=> ADP + D-Fructose 1,6-bisphosphate (R00756, EC 2.7.1.11). Catalysed by ATP-dependent phosphofructokinase / diphosphate-dependent phosphofructokinase: pfp (V4D31_01710).
- (R)-2-Methylmalate => 2-Methylmaleate. (R)-2-Methylmalate <=> 2-Methylmaleate + H2O (R03896, EC 4.2.1.35). Catalysed by 3-isopropylmalate/(R)-2-methylmalate dehydratase large subunit: leuC (V4D31_03910); 3-isopropylmalate/(R)-2-methylmalate dehydratase small subunit: leuD (V4D31_09215).
- 2-Methylmaleate => D-erythro-3-Methylmalate. 2-Methylmaleate + H2O <=> D-erythro-3-Methylmalate (R03898, EC 4.2.1.35). Catalysed by 3-isopropylmalate/(R)-2-methylmalate dehydratase large subunit: leuC; 3-isopropylmalate/(R)-2-methylmalate dehydratase small subunit: leuD.
- 3-Phospho-D-glycerate <=> 3-Phosphonooxypyruvate. 3-Phospho-D-glycerate + NAD+ <=> 3-Phosphonooxypyruvate + NADH + H+ (R01513, EC 1.1.1.95). Catalysed by D-3-phosphoglycerate dehydrogenase / 2-oxoglutarate reductase: serA (V4D31_04155).
- Chorismate <=> Prephenate (R01715, EC 5.4.99.5). Catalysed by chorismate mutase / prephenate dehydratase: pheA (V4D31_08820).
- Prephenate => Phenylpyruvate. Prephenate <=> Phenylpyruvate + H2O + CO2 (R01373, EC 4.2.1.51). Catalysed by chorismate mutase / prephenate dehydratase: pheA.
- Phenylpyruvate => L-Phenylalanine. L-Phenylalanine + 2-Oxoglutarate <=> Phenylpyruvate + L-Glutamate (R00694, EC 2.6.1.1, 2.6.1.9). Catalysed by aspartate aminotransferase: V4D31_08435; histidinol-phosphate aminotransferase: hisC.
- 3-(4-Hydroxyphenyl)pyruvate => L-Tyrosine. L-Tyrosine + 2-Oxoglutarate <=> 3-(4-Hydroxyphenyl)pyruvate + L-Glutamate (R00734, EC 2.6.1.1, 2.6.1.9). Catalysed by aspartate aminotransferase: V4D31_08435; histidinol-phosphate aminotransferase: hisC.
- Oxaloacetate + Acetyl-CoA => Citrate. Citrate + CoA <=> Acetyl-CoA + H2O + Oxaloacetate (R00351, EC 2.3.3.3). Catalysed by citrate (Re)-synthase: V4D31_06180.
- L-Arogenate => L-Phenylalanine. L-Arogenate <=> L-Phenylalanine + H2O + CO2 (R00691, EC 4.2.1.51). Catalysed by chorismate mutase / prephenate dehydratase: pheA.
- Pyruvate => Oxaloacetate. ATP + Pyruvate + HCO3- <=> ADP + Orthophosphate + Oxaloacetate (R00344, EC 6.4.1.1). Catalysed by pyruvate carboxylase subunit B: oadA (V4D31_08035).
- alpha-Isopropylmalate => (2R,3S)-3-Isopropylmalate. (2R,3S)-3-Isopropylmalate <=> alpha-Isopropylmalate (R10170, EC 4.2.1.33). Catalysed by 3-isopropylmalate/(R)-2-methylmalate dehydratase large subunit: leuC; 3-isopropylmalate/(R)-2-methylmalate dehydratase small subunit: leuD.
- L-Aspartate <=> Oxaloacetate. L-Aspartate + 2-Oxoglutarate <=> Oxaloacetate + L-Glutamate (R00355, EC 2.6.1.1). Catalysed by aspartate aminotransferase: V4D31_08435.
- L-Aspartate => L-Asparagine. ATP + L-Aspartate + L-Glutamine + H2O <=> AMP + Diphosphate + L-Asparagine + L-Glutamate (R00578, EC 6.3.5.4). Catalysed by asparagine synthase (glutamine-hydrolysing): asnB (V4D31_02580), asnB (V4D31_07835).
- Glycine <=> L-Serine. 5,10-Methylenetetrahydrofolate + Glycine + H2O <=> Tetrahydrofolate + L-Serine (R00945, EC 2.1.2.1). Catalysed by glycine hydroxymethyltransferase: glyA (V4D31_07515).
- (S)-1-Pyrroline-5-carboxylate => L-Proline. L-Proline + NAD+ <=> (S)-1-Pyrroline-5-carboxylate + NADH + H+ (R01248, EC 1.5.1.2). Catalysed by pyrroline-5-carboxylate reductase: proC.
- L-Histidinol => L-Histidine. L-Histidinol + 2 NAD+ + H2O <=> L-Histidine + 2 NADH + 2 H+ (R01158, EC 1.1.1.23). Catalysed by histidinol dehydrogenase: hisD.

Name of this pathway: Biosynthesis of amino acids - Thermodesulfovibrio obliviosus
KEGG pathway tob01230
Class: Pathway map

## Modules complete in this genome
- Lysine biosynthesis, DAP aminotransferase pathway, aspartate => lysine (M00527)
- Valine/isoleucine biosynthesis, pyruvate => valine / 2-oxobutanoate => isoleucine (M00019)
- Shikimate pathway, phosphoenolpyruvate + erythrose-4P => chorismate (M00022)
- Tryptophan biosynthesis, chorismate => tryptophan (M00023)
- Ornithine biosynthesis, glutamate => ornithine (M00028)
- Citrate cycle, first carbon oxidation, oxaloacetate => 2-oxoglutarate (M00010)
- Glycolysis, core module involving three-carbon compounds (M00002)
- Pentose phosphate pathway, non-oxidative phase, fructose-6P => ribose-5P (M00007)
- Proline biosynthesis, glutamate => proline (M00015)
- Leucine biosynthesis, 2-oxoisovalerate => 2-oxoisocaproate (M00432)
